Reactions with no subsystem in Lacrimispora celerecrescens (part 1 of 2)
Subsystem of 29354.0 (lanl/friendlyNets), a genome-scale metabolic model of Lacrimispora celerecrescens. It holds 222 reactions and 233 genes.

1. FACOAL160(ISO) (rxn05250_c0), EC 6.2.1.3
   fa6 + ATP + CoA → AMP + fa6coa + PPi  (cytosol)
   Genes: MBE7721477.1 or MBE7718913.1

2. DNA replication (rxn13783_c0)
   → DNA replication  (cytosol)
   Genes: (MBE7722165.1 and MBE7722069.1 and (MBE7719600.1 or MBE7719249.1 or MBE7720869.1) and MBE7722663.1 and MBE7722320.1 and MBE7721622.1 and MBE7718078.1 and MBE7719005.1 and MBE7718567.1 and MBE7721623.1 and MBE7722321.1 and (MBE7721618.1 or MBE7721619.1) and (MBE7718534.1 or MBE7721756.1 or MBE7721562.1) and MBE7718323.1 and MBE7719730.1) or MBE7721506.1 or MBE7721536.1 or MBE7720988.1 or MBE7719780.1

3. biomass (bio1)
   0.0251172 Phosphatidylglycerol dioctadecanoyl + 0.00309563 Stearoyllipoteichoic acid (n=24), linked, unsubstituted + 0.00309563 Stearoyllipoteichoic acid (n=24), linked, glucose substituted + 0.0251172 phosphatidylethanolamine dioctadecanoyl + 0.00719528 Heme + 0.0251172 Stearoylcardiolipin (B. subtilis) + 0.00309563 Stearoyllipoteichoic acid (n=24), linked, N-acetyl-D-glucosamine + 0.00309563 tcam + 0.00719528 Ca2+ + 0.00309563 Stearoyllipoteichoic acid (n=24), linked, D-alanine substituted + 0.0116907 dGTP + 0.00719528 S-Adenosyl-L-methionine + 0.409331 Glycine + 0.176189 L-Phenylalanine + RNA transcription + Protein biosynthesis + 0.00719528 Siroheme + 0.161028 L-Proline + 0.00719528 Calomide + 0.00719528 Mn2+ + 0.00719528 Tetrahydrofolate + 0.00719528 FAD + 0.0544956 L-Tryptophan + 0.0151845 TTP + 0.0424026 GTP + 0.00309563 glycerol teichoic acid (n=45), linked, unsubstituted + 0.11104 L-Tyrosine + 0.186842 L-Threonine + 0.267561 L-Alanine + 0.00719528 Sulfate + 0.0261242 CTP + 0.261005 L-Glutamine + 41.2914 ATP + 0.00719528 NADP + 0.056954 L-Cysteine + 0.00719528 Fe2+ + 0.00719528 BIOT + 0.193398 L-Arginine + 0.00719528 Putrescine + 0.34746 L-Leucine + 0.00719528 UDP-N-acetylglucosamine + 0.00719528 CoA + 0.00719528 ACP + 0.00719528 Spermidine + 0.148326 L-Aspartate + 0.00719528 TPP + 0.00309563 glycerol teichoic acid (n=45), linked, D-ala substituted + 0.00719528 Mg + 0.00309563 Bactoprenyl diphosphate + 0.00719528 NAD + DNA replication + 0.261005 L-Glutamate + 0.00309563 Peptidoglycan polymer (n subunits) + 0.0151845 dATP + 0.00719528 FMN + 0.00719528 K+ + 0.216753 L-Serine + 0.00719528 GSH + 0.00719528 Zn2+ + 0.00719528 Menaquinone 8 + 0.307716 L-Valine + 0.148326 L-Asparagine + 41.257 H+ + 0.0819482 L-Histidine + 0.113498 L-Methionine + 0.00719528 Cl- + 0.0116907 dCTP + 0.00719528 Riboflavin + 0.270429 L-Isoleucine + 0.0282247 UTP + 0.00719528 5-Methyltetrahydrofolate + 0.00719528 fe3 + 0.323695 L-Lysine + 0.00719528 10-Formyltetrahydrofolate + 0.00309563 glycerol teichoic acid (n=45), linked, glucose substituted + 0.00719528 Ubiquinone-8 + 0.00719528 Co2+ + 0.00719528 Cu2+ + 0.00719528 Pyridoxal phosphate + 0.00719528 2-Demethylmenaquinone 8 → 0.00719528 apo-ACP + Biomass + 0.00719528 Cobinamide + 41.2498 Phosphate + 0.00719528 Dimethylbenzimidazole + 41.257 ADP + 0.0123825 Peptidoglycan polymer (n-1 subunits) + 45.354 H2O + 0.184897 PPi  (cytosol)

4. Teichoic acid (glucose substituted) export (rxn10195_c0), EC 3.6.3.40
   Prenol-45n teichoic acid-glucose substituted + Peptidoglycan polymer (n-1 subunits) ⇌ glycerol teichoic acid (n=45), linked, glucose substituted + H+ + Undecaprenylphosphate  (cytosol)
   Genes: MBE7718218.1 and MBE7718219.1

5. Teichoic acid (unsubstituted) export (rxn10194_c0), EC 3.6.3.40
   Prenol-45n teichoic acid + Peptidoglycan polymer (n-1 subunits) ⇌ glycerol teichoic acid (n=45), linked, unsubstituted + H+ + Undecaprenylphosphate  (cytosol)
   Genes: MBE7718218.1 and MBE7718219.1

6. Teichoic acid (D-alanine substituted) export (rxn10196_c0), EC 3.6.3.40
   Prenol-45n teichoic acid-alanine substituted + Peptidoglycan polymer (n-1 subunits) ⇌ glycerol teichoic acid (n=45), linked, D-ala substituted + H+ + Undecaprenylphosphate  (cytosol)
   Genes: MBE7718218.1 and MBE7718219.1

7. Peptidoglycan subunit synthesis (rxn10199_c0)
   Undecaprenyl-diphospho-N-acetylmuramoyl--N-acetylglucosamine-L-ala-D-glu-meso-2-6-diaminopimeloyl-D-ala-D-ala + Peptidoglycan polymer (n-1 subunits) ⇌ Bactoprenyl diphosphate + Peptidoglycan polymer (n subunits)  (cytosol)
   Genes: MBE7720345.1 or MBE7718958.1 or MBE7719603.1 or MBE7720987.1

8. aminopeptidase (rxn12637_c0), EC 3.4.13.18
   gly-asp-L + H2O ⇌ Glycine + L-Aspartate  (cytosol)
   Genes: MBE7718712.1

9. Gly-Phe aminopeptidase (rxn12846_c0), EC 3.4.11.2
   Gly-Phe + H2O ⇌ L-Phenylalanine + Glycine  (cytosol)
   Genes: MBE7718712.1

10. aminopeptidase (rxn12641_c0), EC 3.4.13.18
   H2O + L-alanylglycine ⇌ L-Alanine + Glycine  (cytosol)
   Genes: MBE7718712.1

11. Gly-Try aminopeptidase (rxn12847_c0), EC 3.4.11.2
   Gly-Tyr + H2O ⇌ L-Tyrosine + Glycine  (cytosol)
   Genes: MBE7718712.1

12. aminopeptidase (rxn12646_c0), EC 3.4.13.18
   Gly-Gln + H2O ⇌ Glycine + L-Glutamine  (cytosol)
   Genes: MBE7718712.1

13. Gly-Cys aminopeptidase (rxn12844_c0), EC 3.4.11.2
   Gly-Cys + H2O ⇌ Glycine + L-Cysteine  (cytosol)
   Genes: MBE7718712.1

14. methionyl aminopeptidase (rxn12634_c0)
   gly-glu-L + H2O ⇌ L-Glutamate + Glycine  (cytosol)
   Genes: MBE7718712.1

15. 10-Formyltetrahydrofolate:L-glutamate ligase (ADP-forming) (rxn01210_c0), EC 6.3.2.12, 6.3.2.17
   10-Formyltetrahydrofolate + ATP + L-Glutamate → 10-Formyl-THF-L-glutamate + ADP + Phosphate + H+  (cytosol)
   Genes: MBE7719613.1 and MBE7719613.1

16. methionyl aminopeptidase (rxn12640_c0)
   H2O + ala-L-glu-L ⇌ L-Glutamate + L-Alanine  (cytosol)
   Genes: MBE7718712.1

17. methionyl aminopeptidase (rxn12644_c0)
   H2O + ala-L-Thr-L ⇌ L-Threonine + L-Alanine  (cytosol)
   Genes: MBE7718712.1

18. aminopeptidase (rxn12639_c0), EC 3.4.13.18
   Ala-Gln + H2O ⇌ L-Alanine + L-Glutamine  (cytosol)
   Genes: MBE7718712.1

19. aminopeptidase (rxn12633_c0), EC 3.4.13.18
   H2O + ala-L-asp-L ⇌ L-Alanine + L-Aspartate  (cytosol)
   Genes: MBE7718712.1

20. aminopeptidase (rxn12642_c0), EC 3.4.13.18
   Ala-His + H2O ⇌ L-Alanine + L-Histidine  (cytosol)
   Genes: MBE7718712.1

21. methionyl aminopeptidase (rxn12636_c0)
   met-L-ala-L + H2O + H+ ⇌ L-Alanine + L-Methionine  (cytosol)
   Genes: MBE7718712.1

22. aminopeptidase (rxn12635_c0), EC 3.4.13.18
   H2O + Gly-Met ⇌ Glycine + L-Methionine  (cytosol)
   Genes: MBE7718712.1

23. Gly-Leu aminopeptidase (rxn12845_c0), EC 3.4.11.2
   Gly-Leu + H2O ⇌ Glycine + L-Leucine  (cytosol)
   Genes: MBE7718712.1

24. methionyl aminopeptidase (rxn12645_c0)
   H2O + gly-asn-L ⇌ Glycine + L-Asparagine  (cytosol)
   Genes: MBE7718712.1

25. O-Succinyl-L-homoserine succinate-lyase (adding cysteine) (rxn01816_c0), EC 2.5.1.48
   Cystathionine + Succinate + H+ ⇌ L-Cysteine + O-Succinyl-L-homoserine  (cytosol)
   Genes: MBE7719477.1

26. Sulfate adenyltransferase (rxn09240_c0)
   GTP + Sulfate + H2O + ATP → GDP + APS + Phosphate + PPi + H+  (cytosol)
   Genes: MBE7718356.1 and MBE7718357.1

27. Lysophospholipase L1 (2-acylglycerophosphoethanolamine, n-C16:1) (periplasm) (rxn08807_c0), EC 3.1.1.5
   1-Acyl-sn-glycero-3-phosphoethanolamine hexadec-9-enoyl + H2O ⇌ Glycerophosphoethanolamine + hexadecenoate + H+  (cytosol)
   Genes: MBE7721660.1

28. Lysophospholipase L2 (2-acylglycerophosphoethanolamine, n-C12:0) (rxn08838_c0), EC 3.1.1.5
   2-Acyl-sn-glycero-3-phosphoethanolamine dodecanoyl + H2O ⇌ H+ + Glycerophosphoethanolamine + ddca  (cytosol)
   Genes: MBE7721660.1

29. Lysophospholipase L1 (2-acylglycerophosphoethanolamine, n-C18:1) (periplasm) (rxn08809_c0), EC 3.1.1.5
   L-2-Lysophosphatidylethanolamine + H2O ⇌ H+ + Glycerophosphoethanolamine + octadecenoate  (cytosol)
   Genes: MBE7721660.1

30. Lysophospholipase L2 (2-acylglycerophosphoethanolamine, n-C16:0) (rxn08841_c0), EC 3.1.1.5
   2-Acyl-sn-glycero-3-phosphoethanolamine (n-C16:0) + H2O ⇌ Palmitate + H+ + Glycerophosphoethanolamine  (cytosol)
   Genes: MBE7721660.1

31. Lysophospholipase L1 (2-acylglycerophosphotidate, n-C16:0) (periplasm) (rxn08799_c0), EC 3.1.1.5
   1-hexadecanoyl-sn-glycerol 3-phosphate + H2O ⇌ 2 H+ + Glycerol-3-phosphate + Palmitate  (cytosol)
   Genes: MBE7721660.1

32. Lysophospholipase L2 (2-acylglycerophosphotidate, n-C12:0) (rxn08817_c0), EC 3.1.1.5
   2-dodecanoyl-sn-glycerol 3-phosphate + H2O ⇌ Glycerol-3-phosphate + ddca + 2 H+  (cytosol)
   Genes: MBE7721660.1

33. Lysophospholipase L1 (2-acylglycerophosphotidate, n-C12:0) (periplasm) (rxn08796_c0), EC 3.1.1.5
   1-dodecanoyl-sn-glycerol 3-phosphate + H2O ⇌ H+ + Glycerol-3-phosphate + ddca  (cytosol)
   Genes: MBE7721660.1

34. Lysophospholipase L2 (2-acylglycerophosphotidate, n-C18:1) (rxn08823_c0), EC 3.1.1.5
   2-octadec-11-enoyl-sn-glycerol 3-phosphate + H2O ⇌ octadecenoate + 2 H+ + Glycerol-3-phosphate  (cytosol)
   Genes: MBE7721660.1

35. Lysophospholipase L1 (2-acylglycerophosphotidate, n-C18:1) (periplasm) (rxn08802_c0), EC 3.1.1.5
   1-octadec-11-enoyl-sn-glycerol 3-phosphate + H2O ⇌ 2 H+ + Glycerol-3-phosphate + octadecenoate  (cytosol)
   Genes: MBE7721660.1

36. Lysophospholipase L2 (2-acylglycerophosphotidate, n-C18:0) (rxn08822_c0), EC 3.1.1.5
   2-octadecanoyl-sn-glycerol 3-phosphate + H2O ⇌ ocdca + 2 H+ + Glycerol-3-phosphate  (cytosol)
   Genes: MBE7721660.1

37. Lysophospholipase L1 (2-acylglycerophosphotidate, n-C18:0) (periplasm) (rxn08801_c0), EC 3.1.1.5
   1-octadecanoyl-sn-glycerol 3-phosphate + H2O ⇌ H+ + Glycerol-3-phosphate + ocdca  (cytosol)
   Genes: MBE7721660.1

38. Lysophospholipase L2 (2-acylglycerophosphotidate, n-C16:1) (rxn08821_c0), EC 3.1.1.5
   2-hexadec-9-enoyl-sn-glycerol 3-phosphate + H2O ⇌ 2 H+ + Glycerol-3-phosphate + hexadecenoate  (cytosol)
   Genes: MBE7721660.1

39. glycerol-3-phosphate acyltransferase (C12:0) (rxn08546_c0), EC 2.3.1.15
   Glycerol-3-phosphate + Dodecanoyl-ACP → ACP + 1-dodecanoyl-sn-glycerol 3-phosphate  (cytosol)
   Genes: MBE7718328.1 or MBE7721564.1

40. acyl-[acyl-carrier-protein] synthetase  (n-C16:1) (rxn08017_c0), EC 6.2.1.20
   ATP + ACP + hexadecenoate → Hexadecenoyl-ACP + PPi + AMP + 2 H+  (cytosol)
   Genes: MBE7718328.1 or MBE7721564.1

41. laurate-[acyl-carrier-protein] ligase (rxn08020_c0), EC 6.2.1.20
   ATP + ddca + ACP → PPi + AMP + H+ + Dodecanoyl-ACP  (cytosol)
   Genes: MBE7718328.1 or MBE7721564.1

42. acyl-[acyl-carrier-protein] synthetase  (n-C14:1) (rxn08015_c0), EC 6.2.1.20
   ATP + ACP + tetradecenoate → PPi + AMP + 2 H+ + Tetradecenoyl-ACP  (cytosol)
   Genes: MBE7718328.1 or MBE7721564.1

43. glycerol-3-phosphate acyltransferase (C14:1) (rxn08548_c0), EC 2.3.1.15
   Tetradecenoyl-ACP + 2 H+ + Glycerol-3-phosphate → ACP + 1-tetradec-7-enoyl-sn-glycerol 3-phosphate  (cytosol)
   Genes: MBE7718328.1 or MBE7721564.1

44. Lysophospholipase L1 (2-acylglycerophosphotidate, n-C14:1) (periplasm) (rxn08798_c0), EC 3.1.1.5
   1-tetradec-7-enoyl-sn-glycerol 3-phosphate + H2O → tetradecenoate + 2 H+ + Glycerol-3-phosphate  (cytosol)
   Genes: MBE7721660.1

45. Lysophospholipase L2 (2-acylglycerophosphotidate, n-C16:0) (rxn08820_c0), EC 3.1.1.5
   2-hexadecanoyl-sn-glycerol 3-phosphate + H2O ⇌ 2 H+ + Glycerol-3-phosphate + Palmitate  (cytosol)
   Genes: MBE7721660.1

46. Lysophospholipase L2 (2-acylglycerophosphotidate, n-C14:0) (rxn08818_c0), EC 3.1.1.5
   2-tetradecanoyl-sn-glycerol 3-phosphate + H2O ⇌ 2 H+ + Glycerol-3-phosphate + Myristic acid  (cytosol)
   Genes: MBE7721660.1

47. Glycerophosphodiester phosphodiesterase (Glycerophosphoserine) (rxn08668_c0), EC 3.1.4.46
   Glycerophosphoserine + H2O ⇌ L-Serine + H+ + Glycerol-3-phosphate  (cytosol)
   Genes: MBE7721777.1 or MBE7718063.1 or MBE7722637.1 or MBE7718423.1

48. Phosphatidylserine syntase (n-C18:0) (rxn09210_c0), EC 2.7.8.8
   L-Serine + CDP-1,2-dioctadecanoylglycerol → CMP + 2 H+ + phosphatidylserine dioctadecanoyl  (cytosol)

49. Phosphatidylserine decarboxylase (n-C18:0) (rxn09202_c0), EC 4.1.1.65
   phosphatidylserine dioctadecanoyl + 2 H+ → CO2 + phosphatidylethanolamine dioctadecanoyl  (cytosol)

50. glycerol-3-phosphate acyltransferase (C16:0) (rxn08549_c0), EC 2.3.1.15
   Palmitoyl-ACP + 2 H+ + Glycerol-3-phosphate → ACP + 1-hexadecanoyl-sn-glycerol 3-phosphate  (cytosol)
   Genes: MBE7718328.1 or MBE7721564.1

51. Lysophospholipase L1 (2-acylglycerophosphotidate, n-C16:1) (periplasm) (rxn08800_c0), EC 3.1.1.5
   1-hexadec-9-enoyl-sn-glycerol 3-phosphate + H2O ⇌ 2 H+ + Glycerol-3-phosphate + hexadecenoate  (cytosol)
   Genes: MBE7721660.1

52. Lysophospholipase L1 (2-acylglycerophosphotidate, n-C14:0) (periplasm) (rxn08797_c0), EC 3.1.1.5
   H2O + 1-tetradecanoyl-sn-glycerol 3-phosphate ⇌ H+ + Glycerol-3-phosphate + Myristic acid  (cytosol)
   Genes: MBE7721660.1

53. Phosphatidylglycerol synthase (n-C18:0) (rxn09113_c0), EC 2.7.8.5
   Glycerol-3-phosphate + CDP-1,2-dioctadecanoylglycerol → CMP + Phosphatidylglycerophosphate dioctadecanoyl  (cytosol)

54. phosphatidylglycerol phosphate phosphatase (n-C18:0) (rxn09106_c0), EC 3.1.3.27
   Phosphatidylglycerophosphate dioctadecanoyl + H2O → Phosphate + H+ + Phosphatidylglycerol dioctadecanoyl  (cytosol)

55. stearoyl-cardiolipin synthase (rxn10336_c0)
   2 Phosphatidylglycerol dioctadecanoyl → Glycerol + Stearoylcardiolipin (B. subtilis)  (cytosol)

56. Lysophospholipase L2 (2-acylglycerophosphoethanolamine, n-C14:0) (rxn08839_c0), EC 3.1.1.5
   2-Acyl-sn-glycero-3-phosphoethanolamine tetradecanoyl + H2O ⇌ Myristic acid + H+ + Glycerophosphoethanolamine  (cytosol)
   Genes: MBE7721660.1

57. Lysophospholipase L2 (2-acylglycerophosphoethanolamine, n-C18:1) (rxn08844_c0), EC 3.1.1.5
   2-Acyl-sn-glycero-3-phosphoethanolamine octadec-11-enoyl + H2O ⇌ H+ + Glycerophosphoethanolamine + octadecenoate  (cytosol)
   Genes: MBE7721660.1

58. Lysophospholipase L2 (2-acylglycerophosphoethanolamine, n-C18:0) (rxn08843_c0), EC 3.1.1.5
   2-Acyl-sn-glycero-3-phosphoethanolamine (n-C18:0) + H2O ⇌ H+ + Glycerophosphoethanolamine + ocdca  (cytosol)
   Genes: MBE7721660.1

59. Lysophospholipase L1 (2-acylglycerophosphoethanolamine, n-C14:0) (periplasm) (rxn08804_c0), EC 3.1.1.5
   1-Acyl-sn-glycero-3-phosphoethanolamine tetradecanoyl + H2O ⇌ H+ + Glycerophosphoethanolamine + Myristic acid  (cytosol)
   Genes: MBE7721660.1

60. Lysophospholipase L1 (2-acylglycerophosphoethanolamine, n-C12:0) (periplasm) (rxn08803_c0), EC 3.1.1.5
   1-Acyl-sn-glycero-3-phosphoethanolamine dodecanoyl + H2O ⇌ H+ + Glycerophosphoethanolamine + ddca  (cytosol)
   Genes: MBE7721660.1

61. Lysophospholipase L1 (2-acylglycerophosphoethanolamine, n-C16:0) (periplasm) (rxn08806_c0), EC 3.1.1.5
   1-Acyl-sn-glycero-3-phosphoethanolamine hexadecanoyl + H2O ⇌ H+ + Palmitate + Glycerophosphoethanolamine  (cytosol)
   Genes: MBE7721660.1

62. Lysophospholipase L1 (2-acylglycerophosphoglycerol, n-C16:0) (periplasm) (rxn08813_c0), EC 3.1.1.5
   1-Acyl-sn-glycero-3-phosphoglycerol hexadecanoyl + H2O ⇌ H+ + Palmitate + Glycerophosphoglycerol  (cytosol)
   Genes: MBE7721660.1

63. Lysophospholipase L2 (2-acylglycerophosphoglycerol, n-C16:0) (rxn08848_c0), EC 3.1.1.5
   2-Acyl-sn-glycero-3-phosphoglycerol hexadecanoyl + H2O ⇌ H+ + Palmitate + Glycerophosphoglycerol  (cytosol)
   Genes: MBE7721660.1

64. Glycerophosphodiester phosphodiesterase (Glycerophosphoglycerol) (rxn08669_c0), EC 3.1.4.46
   Glycerophosphoglycerol + H2O → Glycerol + H+ + Glycerol-3-phosphate  (cytosol)
   Genes: MBE7721777.1 or MBE7718063.1 or MBE7722637.1 or MBE7718423.1

65. Lysophospholipase L1 (2-acylglycerophosphoglycerol, n-C16:1) (periplasm) (rxn08814_c0), EC 3.1.1.5
   1-Acyl-sn-glycero-3-phosphoglycerol hexadec-9-enoyl + H2O ⇌ H+ + Glycerophosphoglycerol + hexadecenoate  (cytosol)
   Genes: MBE7721660.1

66. Lysophospholipase L2 (2-acylglycerophosphoglycerol, n-C12:0) (rxn08845_c0), EC 3.1.1.5
   2-Acyl-sn-glycero-3-phosphoglycerol dodecanoyl + H2O ⇌ H+ + ddca + Glycerophosphoglycerol  (cytosol)
   Genes: MBE7721660.1

67. Lysophospholipase L1 (2-acylglycerophosphoglycerol, n-C12:0) (periplasm) (rxn08810_c0), EC 3.1.1.5
   1-Acyl-sn-glycero-3-phosphoglycerol dodecanoyl + H2O ⇌ H+ + ddca + Glycerophosphoglycerol  (cytosol)
   Genes: MBE7721660.1

68. Lysophospholipase L1 (2-acylglycerophosphoglycerol, n-C18:0) (periplasm) (rxn08815_c0), EC 3.1.1.5
   1-Acyl-sn-glycero-3-phosphoglycerol octadecanoyl + H2O ⇌ H+ + ocdca + Glycerophosphoglycerol  (cytosol)
   Genes: MBE7721660.1

69. Lysophospholipase L2 (2-acylglycerophosphoglycerol, n-C18:0) (rxn08850_c0), EC 3.1.1.5
   2-Acyl-sn-glycero-3-phosphoglycerol octadecanoyl + H2O ⇌ H+ + ocdca + Glycerophosphoglycerol  (cytosol)
   Genes: MBE7721660.1

70. Lysophospholipase L1 (2-acylglycerophosphoglycerol, n-C14:1) (periplasm) (rxn08812_c0), EC 3.1.1.5
   1-Acyl-sn-glycero-3-phosphoglycerol tetradec-7-enoyl + H2O ⇌ H+ + Glycerophosphoglycerol + tetradecenoate  (cytosol)
   Genes: MBE7721660.1

71. Lysophospholipase L2 (2-acylglycerophosphoglycerol, n-C14:0) (rxn08846_c0), EC 3.1.1.5
   2-Acyl-sn-glycero-3-phosphoglycerol tetradecanoyl + H2O ⇌ H+ + Glycerophosphoglycerol + Myristic acid  (cytosol)
   Genes: MBE7721660.1

72. Lysophospholipase L2 (2-acylglycerophosphoglycerol, n-C18:1) (rxn08851_c0), EC 3.1.1.5
   2-Acyl-sn-glycero-3-phosphoglycerol octadec-11-enoyl + H2O ⇌ H+ + Glycerophosphoglycerol + octadecenoate  (cytosol)
   Genes: MBE7721660.1

73. Lysophospholipase L1 (2-acylglycerophosphoglycerol, n-C14:0) (periplasm) (rxn08811_c0), EC 3.1.1.5
   1-Acyl-sn-glycero-3-phosphoglycerol tetradecanoyl + H2O ⇌ H+ + Glycerophosphoglycerol + Myristic acid  (cytosol)
   Genes: MBE7721660.1

74. Lysophospholipase L1 (2-acylglycerophosphoglycerol, n-C18:1) (periplasm) (rxn08816_c0), EC 3.1.1.5
   1-Acyl-sn-glycero-3-phosphoglycerol octadec-11-enoyl + H2O ⇌ H+ + Glycerophosphoglycerol + octadecenoate  (cytosol)
   Genes: MBE7721660.1

75. Lysophospholipase L2 (2-acylglycerophosphoglycerol, n-C16:1) (rxn08849_c0), EC 3.1.1.5
   2-Acyl-sn-glycero-3-phosphoglycerol hexadec-9-enoyl + H2O ⇌ H+ + Glycerophosphoglycerol + hexadecenoate  (cytosol)
   Genes: MBE7721660.1

76. fatty-acid--CoA ligase (hexadecenoate), peroxisomal (rxn09450_c0)
   ATP + CoA + hexadecenoate → Hexadecenoyl-CoA + PPi + AMP  (cytosol)
   Genes: MBE7721477.1 or MBE7718913.1

77. Lysophospholipase L2 (2-acylglycerophosphoethanolamine, n-C16:1) (rxn08842_c0), EC 3.1.1.5
   2-Acyl-sn-glycero-3-phosphoethanolamine hexadec-9-enoyl + H2O ⇌ H+ + Glycerophosphoethanolamine + hexadecenoate  (cytosol)
   Genes: MBE7721660.1

78. Lysophospholipase L1 (2-acylglycerophosphoethanolamine, n-C14:1) (periplasm) (rxn08805_c0), EC 3.1.1.5
   1-Acyl-sn-glycero-3-phosphoethanolamine tetradec-7-enoyl + H2O ⇌ H+ + Glycerophosphoethanolamine + tetradecenoate  (cytosol)
   Genes: MBE7721660.1

79. fatty-acid--CoA ligase (octadecenoate) (rxn09448_c0)
   ATP + CoA + octadecenoate → Octadecenoyl-CoA + PPi + AMP  (cytosol)
   Genes: MBE7721477.1 or MBE7718913.1

80. 1-tetradecanoyl-sn-glycerol 3-phosphate O-acyltransferase (n-C14:0) (rxn08084_c0), EC 2.3.1.51
   Myristoyl-ACP + 1-tetradecanoyl-sn-glycerol 3-phosphate + H+ → ACP + 1,2-ditetradecanoyl-sn-glycerol 3-phosphate  (cytosol)
   Genes: MBE7719280.1 or MBE7721634.1

81. CDP-diacylglycerol synthetase (n-C14:0) (rxn08307_c0), EC 2.7.7.41
   CTP + 1,2-ditetradecanoyl-sn-glycerol 3-phosphate → CDP-1,2-ditetradecanoylglycerol + PPi + H+  (cytosol)
   Genes: MBE7721532.1

82. isohexadecanoyl-phosphatidate cytidylyltransferase (rxn10225_c0), EC 2.7.7.41
   1,2-diisohexadecanoyl-sn-glycerol 3-phosphate + CTP → CDP-1,2-diisohexadecanoylglycerol + PPi + H+  (cytosol)
   Genes: MBE7721532.1

83. Lactose galactohydrolase (rxn00816_c0), EC 3.2.1.108, 3.2.1.23
   LACT + H2O ⇌ D-Glucose + Galactose  (cytosol)
   Genes: MBE7722533.1 or MBE7721108.1 or MBE7720547.1 or MBE7721731.1 or MBE7722617.1 or MBE7718775.1 or MBE7721256.1 or MBE7720472.1 or MBE7719225.1 or MBE7722438.1 or MBE7722534.1 or MBE7718198.1 or MBE7722851.1 or MBE7717968.1

84. Maltodextrin glucosidase (maltotetraose) (rxn08933_c0)
   H2O + Maltotetraose ⇌ D-Glucose + Amylotriose  (cytosol)
   Genes: MBE7722862.1 or MBE7718602.1 or MBE7722591.1

85. Maltodextrin glucosidase (maltoheptaose) (rxn08936_c0)
   Maltoheptaose + H2O ⇌ D-Glucose + Maltohexaose  (cytosol)
   Genes: MBE7722862.1 or MBE7718602.1 or MBE7722591.1

86. Amylomaltase (maltohexaose) (rxn08129_c0), EC 2.4.1.25
   Maltose + Maltohexaose ⇌ D-Glucose + Maltoheptaose  (cytosol)
   Genes: MBE7718289.1

87. Maltodextrin phosphorylase (maltohexaose) (rxn08942_c0)
   Phosphate + Maltohexaose ⇌ Glucose-1-phosphate + Maltopentaose  (cytosol)
   Genes: MBE7720194.1 or MBE7722364.1

88. Maltodextrin phosphorylase (maltopentaose) (rxn08941_c0)
   Maltopentaose + Phosphate ⇌ Glucose-1-phosphate + Maltotetraose  (cytosol)
   Genes: MBE7720194.1 or MBE7722364.1

89. 1,4-alpha-glucan-branching enzyme (rxn05740_c0)
   Phosphate + Glycogen ⇌ Glucose-1-phosphate + glycogen(n-1)  (cytosol)
   Genes: MBE7720194.1 or MBE7722364.1

90. glycogen synthase (ADPGlc) (rxn08615_c0), EC 2.4.1.21
   glycogen(n-1) + ADPglucose ⇌ Glycogen + ADP  (cytosol)
   Genes: MBE7719956.1

91. Methyltransferase (rxn11944_c0), EC 2.1.1.-
   Tetrahydropteroyltri-L-glutamate + S-Adenosyl-L-methionine → 5-Methyltetrahydropteroyltri-L-glutamate + S-Adenosyl-homocysteine + H+  (cytosol)
   Genes: MBE7720117.1 or MBE7719835.1

92. Cobalt-precorrin-2 C(20)-methyltransferase (rxn04046_c0), EC 2.1.1.151
   S-Adenosyl-L-methionine + 2 H+ + Cobalt-precorrin 2 ⇌ S-Adenosyl-homocysteine + Cobalt-precorrin 3  (cytosol)
   Genes: MBE7722232.1

93. CDP-diacylglycerol synthetase (n-C14:1) (rxn08308_c0), EC 2.7.7.41
   1,2-ditetradec-7-enoyl-sn-glycerol 3-phosphate + CTP → CDP-1,2-ditetradec-7-enoylglycerol + PPi + H+  (cytosol)
   Genes: MBE7721532.1

94. NADH dehydrogenase (menaquinone-8 & 0 protons) (rxn08971_c0), EC 1.6.5.3
   Menaquinone 8 + NADH + H+ → Menaquinol 8 + NAD  (cytosol)
   Genes: MBE7722016.1 or MBE7722188.1

95. 13-methyl-3-oxo-tetra-decanoyl-ACP:NADP+ oxidoreductase (rxn05401_c0), EC 1.1.1.0
   13-methyl-3-oxo-tetra-decanoyl-ACP + NADPH + H+ ⇌ 13-methyl-3-hydroxy-tetra-decanoyl-ACP + NADP  (cytosol)
   Genes: MBE7720590.1

96. 13-methyl-3-hydroxy-tetra-decanoyl-ACP hydro-lyase (rxn05402_c0), EC 4.2.1.0
   13-methyl-3-hydroxy-tetra-decanoyl-ACP ⇌ 13-methyl-trans-tetra-dec-2-enoyl-ACP + H2O  (cytosol)
   Genes: MBE7718334.1

97. 8-methyl-3-oxo-nonanoyl-ACP:NADP+ oxidoreductase (rxn05418_c0), EC 1.1.1.0
   8-methyl-3-oxo-nonanoyl-ACP + NADPH + H+ ⇌ 8-methyl-3-hydroxy-nonanoyl-ACP + NADP  (cytosol)
   Genes: MBE7720590.1

98. NAD kinase (dTTP) (rxn10060_c0), EC 2.7.1.23
   TTP + NAD → dTDP + NADP + H+  (cytosol)
   Genes: MBE7719968.1

99. methionyl aminopeptidase (rxn12638_c0)
   gly-pro-L + H2O → Glycine + L-Proline  (cytosol)
   Genes: MBE7718712.1

100. FACOAL150(anteiso) (rxn05248_c0), EC 6.2.1.3
   fa4 + ATP + CoA → fa4coa + PPi + AMP  (cytosol)
   Genes: MBE7721477.1 or MBE7718913.1

101. isotetradecanoyl-phosphatidate cytidylyltransferase (rxn10222_c0), EC 2.7.7.41
   1,2-diisotetradecanoyl-sn-glycerol 3-phosphate + CTP → CDP-1,2-diisotetradecanoylglycerol + PPi + H+  (cytosol)
   Genes: MBE7721532.1

102. N-Acetyl-D-glucosamine(anhydrous)N-Acetylmuramyl-tetrapeptide beta -1,4-N-acetylglucosaminidase (rxn08078_c0)
   N-Acetyl-D-glucosamine(anhydrous)N-Acetylmuramyl-tetrapeptide + H2O ⇌ N-Acetyl-D-glucosamine + 1,6-anhydrous-N-Acetylmuramyl-tetrapeptide  (cytosol)
   Genes: MBE7722269.1

103. anhydrous-N-Acetylmuramyl-tetrapeptide amidase (rxn08124_c0)
   H2O + 1,6-anhydrous-N-Acetylmuramyl-tetrapeptide ⇌ L-alanine-D-glutamate-meso-2,6-diaminoheptanedioate-D-alanine + 1,6-anhydrous-N-Acetylmuramate  (cytosol)
   Genes: MBE7718594.1 or MBE7719741.1 or MBE7719415.1 or MBE7719495.1 or MBE7720056.1 or MBE7721461.1

104. N-Acetyl-D-glucosamine(anhydrous)N-Acetylmuramyl-tetrapeptide amidase (rxn08076_c0)
   H2O + N-Acetyl-D-glucosamine(anhydrous)N-Acetylmuramyl-tetrapeptide ⇌ L-alanine-D-glutamate-meso-2,6-diaminoheptanedioate-D-alanine + N-Acetyl-D-glucosamine(anhydrous)N-Acetylmuramic acid  (cytosol)
   Genes: MBE7718594.1 or MBE7719741.1 or MBE7719415.1 or MBE7719495.1 or MBE7720056.1 or MBE7721461.1

105. N-Acetyl-D-glucosamine(anhydrous)N-Acetylmuramyl-tripeptide amidase (rxn08073_c0)
   N-Acetyl-D-glucosamine(anhydrous)N-Acetylmuramyl-tripeptide + H2O ⇌ L-alanine-D-glutamate-meso-2,6-diaminoheptanedioate + N-Acetyl-D-glucosamine(anhydrous)N-Acetylmuramic acid  (cytosol)
   Genes: MBE7718594.1 or MBE7719741.1 or MBE7719415.1 or MBE7719495.1 or MBE7720056.1 or MBE7721461.1

106. anhydrous-N-Acetylmuramyl-tripeptide amidase (rxn08123_c0)
   1,6-anhydrous-N-Acetylmuramyl-tripeptide + H2O ⇌ 1,6-anhydrous-N-Acetylmuramate + L-alanine-D-glutamate-meso-2,6-diaminoheptanedioate  (cytosol)
   Genes: MBE7718594.1 or MBE7719741.1 or MBE7719415.1 or MBE7719495.1 or MBE7720056.1 or MBE7721461.1

107. lactate oxidation (rxn08792_c0), EC 1.1.2.3
   L-Lactate + Ubiquinone-8 → Ubiquinol-8 + Pyruvate  (cytosol)
   Genes: MBE7721656.1 or MBE7720344.1

108. UTP:pyruvate 2-O-phosphotransferase (rxn00460_c0), EC 2.7.1.40
   UTP + Pyruvate → UDP + Phosphoenolpyruvate + H+  (cytosol)
   Genes: MBE7719101.1

109. pyruvate ferredoxin oxidoreductase (rxn05938_c0), EC 1.2.7.1
   Reducedferredoxin + CO2 + Acetyl-CoA + H+ ⇌ Oxidizedferredoxin + CoA + Pyruvate  (cytosol)
   Genes: MBE7721433.1